Pathway: Biosynthesis of secondary metabolites - Synechocystis sp. PCC 6803 PCC-P (part 3 of 3)
KEGG pathway syq01110
Organism: Synechocystis sp. PCC 6803 PCC-P (Prokaryotes > Bacteria > Cyanobacteriota > Synechocystis)
Projected from a reference pathway through KEGG orthologs, so not all of it need apply to this organism.

[Further reactions]
Ammonia <=> L-Glutamine. L-Glutamine + H2O <=> L-Glutamate + Ammonia (R00256, EC 3.5.1.2, 6.3.5.5). Catalysed by glutaminase: slr2079 (SYNPCCP_1390); carbamoyl-phosphate synthase large subunit: slr1616, carB; carbamoyl-phosphate synthase small subunit: carA; phosphoribosylformylglycinamidine synthase subunit PurQ / glutaminase: purL (SYNPCCP_2635).
L-Proline <=> (S)-1-Pyrroline-5-carboxylate. L-Proline + NAD+ <=> (S)-1-Pyrroline-5-carboxylate + NADH + H+ (R01248, EC 1.5.1.2). Catalysed by pyrroline-5-carboxylate reductase: proC (SYNPCCP_2973).
L-Proline <=> (S)-1-Pyrroline-5-carboxylate. L-Proline + NADP+ <=> (S)-1-Pyrroline-5-carboxylate + NADPH + H+ (R01251, EC 1.5.1.2). Catalysed by pyrroline-5-carboxylate reductase: proC.
L-Proline <=> (S)-1-Pyrroline-5-carboxylate. L-Proline + Quinone <=> (S)-1-Pyrroline-5-carboxylate + Hydroquinone (R01253, EC 1.5.5.2). Catalysed by RHH-type transcriptional regulator, proline utilization regulon repressor / proline dehydrogenase / delta 1-pyrroline-5-carboxylate dehydrogenase: putA (SYNPCCP_1793).
ATP + Glycerol <=> ADP + sn-Glycerol 3-phosphate (R00847, EC 2.7.1.30). Catalysed by glycerol kinase: glpK (SYNPCCP_1778).
Links D-Glyceraldehyde and D-Glycerate. D-Glyceraldehyde + NAD+ + H2O <=> D-Glycerate + NADH + H+ (R01752, EC 1.2.1.3). Catalysed by aldehyde dehydrogenase (NAD+): slr0091.
Links Triacylglycerol and 1,2-Diacyl-sn-glycerol. Triacylglycerol + H2O <=> 1,2-Diacyl-sn-glycerol + Fatty acid (R02250, EC 3.1.1.3). Catalysed by triacylglycerol lipase: sll1969 (SYNPCCP_0828).
Phosphatidate <=> CDP-diacylglycerol. CTP + Phosphatidate <=> Diphosphate + CDP-diacylglycerol (R01799, EC 2.7.7.41). Catalysed by phosphatidate cytidylyltransferase: cdsA (SYNPCCP_1013).
Phosphatidate <=> 1-Acyl-sn-glycerol 3-phosphate. Phosphatidate + CoA <=> 1-Acyl-sn-glycerol 3-phosphate + Acyl-CoA (R02241, EC 2.3.1.51). Catalysed by 1-acyl-sn-glycerol-3-phosphate acyltransferase: sll1848 (SYNPCCP_2029).
1,2-Diacyl-sn-glycerol <=> Phosphatidate. ATP + 1,2-Diacyl-sn-glycerol <=> ADP + Phosphatidate (R02240, EC 2.7.1.107). Catalysed by diacylglycerol kinase (ATP): dgkA (SYNPCCP_2313).
Links Triacylglycerol and 1,2-Diacyl-sn-glycerol. Triacylglycerol + CoA <=> 1,2-Diacyl-sn-glycerol + Acyl-CoA (R02251, EC 2.3.1.20). Catalysed by diacylglycerol/phytol O-acyltransferase: slr2103 (SYNPCCP_1420).
Links 1,2-Diacyl-sn-glycerol and Sulfoquinovosyldiacylglycerol. UDP-6-sulfoquinovose + 1,2-Diacyl-sn-glycerol <=> Sulfoquinovosyldiacylglycerol + UDP (R06867). Catalysed by sulfoquinovosyltransferase: slr0384 (SYNPCCP_2138).
ADP <=> ATP. ATP + NDP <=> ADP + Nucleoside triphosphate (R00331, EC 2.7.4.6). Catalysed by nucleoside-diphosphate kinase: ndkR (SYNPCCP_2023).
L-Glutamate 5-semialdehyde <=> L-Glutamyl 5-phosphate. L-Glutamate 5-semialdehyde + Orthophosphate + NADP+ <=> L-Glutamyl 5-phosphate + NADPH + H+ (R03313, EC 1.2.1.41). Catalysed by glutamate-5-semialdehyde dehydrogenase: proA (SYNPCCP_2341), proA (SYNPCCP_2434).
N-Acetyl-L-glutamate 5-semialdehyde <=> N-Acetyl-L-glutamate 5-phosphate. N-Acetyl-L-glutamate 5-semialdehyde + Orthophosphate + NADP+ <=> N-Acetyl-L-glutamate 5-phosphate + NADPH + H+ (R03443, EC 1.2.1.38). Catalysed by N-acetyl-gamma-glutamyl-phosphate reductase: argC (SYNPCCP_2593).
L-Ornithine <=> L-Proline. L-Ornithine <=> L-Proline + Ammonia (R00671, EC 4.3.1.12). Catalysed by arginine dihydrolase / ornithine cyclodeaminase: sll1336.
sn-Glycerol 3-phosphate <=> Glycerone phosphate. sn-Glycerol 3-phosphate + NAD+ <=> Glycerone phosphate + NADH + H+ (R00842, EC 1.1.1.94). Catalysed by glycerol-3-phosphate dehydrogenase (NAD(P)+): gpsA (SYNPCCP_0477).
sn-Glycerol 3-phosphate <=> Glycerone phosphate. sn-Glycerol 3-phosphate + NADP+ <=> Glycerone phosphate + NADPH + H+ (R00844, EC 1.1.1.94). Catalysed by glycerol-3-phosphate dehydrogenase (NAD(P)+): gpsA.
sn-Glycerol 3-phosphate <=> Glycerone phosphate. sn-Glycerol 3-phosphate + FAD <=> Glycerone phosphate + FADH2 (R00848, EC 1.1.5.3). Catalysed by glycerol-3-phosphate dehydrogenase: glpD (SYNPCCP_1775).
sn-Glycerol 3-phosphate <=> 1-Acyl-sn-glycerol 3-phosphate. Acyl phosphate + sn-Glycerol 3-phosphate <=> 1-Acyl-sn-glycerol 3-phosphate + Orthophosphate (R12241, EC 2.3.1.275). Catalysed by acyl phosphate:glycerol-3-phosphate acyltransferase: sll1973 (SYNPCCP_1422).
D-Ribulose 5-phosphate <=> D-Xylulose 5-phosphate (R01529, EC 5.1.3.1). Catalysed by ribulose-phosphate 3-epimerase: cfxE (SYNPCCP_1561).
2-Polyprenyl-6-methoxyphenol <=> 2-Polyprenyl-6-methoxy-1,4-benzoquinone. 2-Polyprenyl-6-methoxyphenol + Oxygen <=> 2-Polyprenyl-6-methoxy-1,4-benzoquinone + H2O (R08773, EC 1.14.13.-). Catalysed by 2-octaprenyl-6-methoxyphenol hydroxylase: ubiH.
D-Fructose 6-phosphate <=> D-Fructose 1,6-bisphosphate. ATP + D-Fructose 6-phosphate <=> ADP + D-Fructose 1,6-bisphosphate (R00756, EC 2.7.1.11). Catalysed by ATP-dependent phosphofructokinase / diphosphate-dependent phosphofructokinase: pfkA (SYNPCCP_0269), pfkA (SYNPCCP_2805).
D-Fructose 1,6-bisphosphate <=> Glycerone phosphate + D-Glyceraldehyde 3-phosphate (R01068, EC 4.1.2.13). Catalysed by fructose-bisphosphate aldolase, class I: fda (SYNPCCP_1828); fructose-bisphosphate aldolase, class II: fbaA (SYNPCCP_2217).
D-Glyceraldehyde 3-phosphate <=> Glycerone phosphate (R01015, EC 5.3.1.1). Catalysed by triosephosphate isomerase (TIM): tpi (SYNPCCP_2178).
D-Glyceraldehyde 3-phosphate <=> 3-Phospho-D-glyceroyl phosphate. D-Glyceraldehyde 3-phosphate + Orthophosphate + NAD+ <=> 3-Phospho-D-glyceroyl phosphate + NADH + H+ (R01061, EC 1.2.1.12, 1.2.1.59). Catalysed by glyceraldehyde 3-phosphate dehydrogenase (phosphorylating): gap1 (SYNPCCP_1034); glyceraldehyde-3-phosphate dehydrogenase (NAD(P)+) (phosphorylating): gap2 (SYNPCCP_2927).
D-Glyceraldehyde 3-phosphate <=> 3-Phospho-D-glyceroyl phosphate. D-Glyceraldehyde 3-phosphate + Orthophosphate + NADP+ <=> 3-Phospho-D-glyceroyl phosphate + NADPH + H+ (R01063, EC 1.2.1.59). Catalysed by glyceraldehyde-3-phosphate dehydrogenase (NAD(P)+) (phosphorylating): gap2.
D-Glyceraldehyde 3-phosphate + D-Fructose 6-phosphate <=> D-Erythrose 4-phosphate + D-Xylulose 5-phosphate. D-Fructose 6-phosphate + D-Glyceraldehyde 3-phosphate <=> D-Erythrose 4-phosphate + D-Xylulose 5-phosphate (R01067, EC 2.2.1.1). Catalysed by transketolase: tktA (SYNPCCP_0735).
D-Glyceraldehyde 3-phosphate + Sedoheptulose 7-phosphate <=> D-Xylulose 5-phosphate + D-Ribose 5-phosphate. Sedoheptulose 7-phosphate + D-Glyceraldehyde 3-phosphate <=> D-Ribose 5-phosphate + D-Xylulose 5-phosphate (R01641, EC 2.2.1.1). Catalysed by transketolase: tktA.
D-Ribose 5-phosphate <=> 5-Phospho-alpha-D-ribose 1-diphosphate. ATP + D-Ribose 5-phosphate <=> AMP + 5-Phospho-alpha-D-ribose 1-diphosphate (R01049, EC 2.7.6.1). Catalysed by ribose-phosphate pyrophosphokinase: prsA (SYNPCCP_2640).
D-Ribose 5-phosphate <=> D-Ribulose 5-phosphate (R01056, EC 5.3.1.6). Catalysed by ribose 5-phosphate isomerase A: rpiA (SYNPCCP_2448); ribose 5-phosphate isomerase B: rpiB (SYNPCCP_1752).
D-Glyceraldehyde 3-phosphate + Sedoheptulose 7-phosphate <=> D-Erythrose 4-phosphate + D-Fructose 6-phosphate. Sedoheptulose 7-phosphate + D-Glyceraldehyde 3-phosphate <=> D-Erythrose 4-phosphate + D-Fructose 6-phosphate (R08575, EC 2.2.1.2). Catalysed by transaldolase: talB (SYNPCCP_0236).
D-Fructose 6-phosphate <=> D-Fructose 1,6-bisphosphate. D-Fructose 1,6-bisphosphate + H2O <=> D-Fructose 6-phosphate + Orthophosphate (R00762, EC 3.1.3.11). Catalysed by fructose-1,6-bisphosphatase I: fbp (SYNPCCP_1843); fructose-1,6-bisphosphatase II / sedoheptulose-1,7-bisphosphatase: glpX (SYNPCCP_1411).
D-Fructose 6-phosphate <=> D-Fructose 1,6-bisphosphate. Diphosphate + D-Fructose 6-phosphate <=> Orthophosphate + D-Fructose 1,6-bisphosphate (R00764, EC 2.7.1.90). Catalysed by ATP-dependent phosphofructokinase / diphosphate-dependent phosphofructokinase: pfkA.
2-Oxoadipate <=> Glutaryl-CoA. 2-Oxoadipate + CoA + NAD+ <=> Glutaryl-CoA + CO2 + NADH + H+ (R01933, EC 1.2.1.-). Catalysed by dihydrolipoyl dehydrogenase: phdD.
Indole <=> L-Tryptophan. L-Serine + Indole <=> L-Tryptophan + H2O (R00674, EC 4.2.1.20). Catalysed by tryptophan synthase alpha chain: trpA; tryptophan synthase beta chain: trpB.
L-Arginine <=> Agmatine. L-Arginine <=> Agmatine + CO2 (R00566, EC 4.1.1.19). Catalysed by arginine decarboxylase: speA (SYNPCCP_0009), speA (SYNPCCP_2977).
Agmatine <=> Putrescine. Agmatine + H2O <=> Putrescine + Urea (R01157, EC 3.5.3.11). Catalysed by agmatinase: sll0228 (SYNPCCP_0134), speB (SYNPCCP_0722).
Agmatine <=> N1-[(S)-3-amino-3-carboxypropyl]agmatine. N1-[(S)-3-amino-3-carboxypropyl]agmatine + NADP+ + H2O <=> Agmatine + L-Aspartate 4-semialdehyde + NADPH + H+ (R13291, EC 1.5.1.55). Catalysed by carboxyaminopropylagmatine dehydrogenase: slr0049 (SYNPCCP_2299).
N1-[(S)-3-amino-3-carboxypropyl]agmatine <=> N1-(3-Aminopropyl)agmatine. N1-[(S)-3-amino-3-carboxypropyl]agmatine <=> N1-(3-Aminopropyl)agmatine + CO2 (R13284, EC 4.1.1.127). Catalysed by carboxyaminopropylagmatine decarboxylase: napC (SYNPCCP_1027).
N1-(3-Aminopropyl)agmatine <=> Spermidine. N1-(3-Aminopropyl)agmatine + H2O <=> Spermidine + Urea (R10347, EC 3.5.3.24). Catalysed by N1-aminopropylagmatine ureohydrolase: sll0228.
Isocitrate <=> Oxalosuccinate. Isocitrate + NADP+ <=> Oxalosuccinate + NADPH + H+ (R01899, EC 1.1.1.42). Catalysed by isocitrate dehydrogenase: icd (SYNPCCP_0259).
Oxalosuccinate <=> 2-Oxoglutarate. Oxalosuccinate <=> 2-Oxoglutarate + CO2 (R00268, EC 1.1.1.42). Catalysed by isocitrate dehydrogenase: icd.
(S)-Malate <=> Fumarate. (S)-Malate <=> Fumarate + H2O (R01082, EC 4.2.1.2). Catalysed by fumarate hydratase, class II: fumC (SYNPCCP_2233).
D-Glucose 1-phosphate <=> alpha-D-Glucose 6-phosphate (R00959, EC 5.4.2.2). Catalysed by phosphoglucomutase: pgm (SYNPCCP_3051).
alpha-D-Glucose 6-phosphate <=> beta-D-Glucose 6-phosphate (R02739, EC 5.3.1.9). Catalysed by glucose-6-phosphate isomerase: pgi (SYNPCCP_1592).
beta-D-Glucose 6-phosphate <=> D-Glucono-1,5-lactone 6-phosphate. beta-D-Glucose 6-phosphate + NADP+ <=> D-Glucono-1,5-lactone 6-phosphate + NADPH + H+ (R02736, EC 1.1.1.363, 1.1.1.49). Catalysed by glucose-6-phosphate 1-dehydrogenase: zwf (SYNPCCP_0876).
D-Glucono-1,5-lactone 6-phosphate <=> 6-Phospho-D-gluconate. D-Glucono-1,5-lactone 6-phosphate + H2O <=> 6-Phospho-D-gluconate (R02035, EC 3.1.1.31). Catalysed by 6-phosphogluconolactonase: pgl (SYNPCCP_3020).
6-Phospho-D-gluconate <=> D-Ribulose 5-phosphate. 6-Phospho-D-gluconate + NADP+ <=> D-Ribulose 5-phosphate + CO2 + NADPH + H+ (R01528, EC 1.1.1.44). Catalysed by 6-phosphogluconate dehydrogenase: gnd (SYNPCCP_2139).
6-Phospho-D-gluconate <=> D-Ribulose 5-phosphate. 6-Phospho-D-gluconate + NAD+ <=> D-Ribulose 5-phosphate + CO2 + NADH + H+ (R10221, EC 1.1.1.343). Catalysed by 6-phosphogluconate dehydrogenase: gnd.
beta-D-Glucose 6-phosphate <=> D-Glucono-1,5-lactone 6-phosphate. beta-D-Glucose 6-phosphate + NAD+ <=> D-Glucono-1,5-lactone 6-phosphate + NADH + H+ (R10907, EC 1.1.1.363). Catalysed by glucose-6-phosphate 1-dehydrogenase: zwf.
alpha-D-Glucose 6-phosphate <=> beta-D-Fructose 6-phosphate (R02740, EC 5.3.1.9). Catalysed by glucose-6-phosphate isomerase: pgi.
alpha-D-Glucose 6-phosphate <=> D-Fructose 6-phosphate (R13199, EC 5.3.1.9). Catalysed by glucose-6-phosphate isomerase: pgi.
D-Glucose 1-phosphate <=> D-Glucose 6-phosphate (R08639, EC 5.4.2.2). Catalysed by phosphoglucomutase: pgm.
D-Glucose 6-phosphate <=> D-Glucose. ATP + D-Glucose <=> ADP + D-Glucose 6-phosphate (R00299, EC 2.7.1.2). Catalysed by glucokinase: glk (SYNPCCP_2647); glucokinase: xylR (SYNPCCP_2066).
D-Glucose 6-phosphate <=> D-Fructose 6-phosphate (R00771, EC 5.3.1.9). Catalysed by glucose-6-phosphate isomerase: pgi.
1D-myo-Inositol 3-phosphate <=> myo-Inositol. 1D-myo-Inositol 3-phosphate + H2O <=> myo-Inositol + Orthophosphate (R01187, EC 3.1.3.25). Catalysed by myo-inositol-1(or 4)-monophosphatase: suhB (SYNPCCP_1671), sll1329 (SYNPCCP_2942).
Starch <=> D-Glucose 1-phosphate. Starch + Orthophosphate <=> Amylose + D-Glucose 1-phosphate (R02111, EC 2.4.1.1). Catalysed by glycogen phosphorylase: glgP (SYNPCCP_0976), glgP (SYNPCCP_1011); 4-alpha-glucanotransferase: malQ (SYNPCCP_0224).
Starch <=> Maltose + Dextrin. Starch <=> Dextrin + Maltose (R02112, EC 3.2.1.133). Catalysed by cyclomaltodextrinase / maltogenic alpha-amylase / neopullulanase: nplT (SYNPCCP_1232).
Maltodextrin <=> Maltose. Maltodextrin + H2O <=> Maltose (R11262, EC 3.2.1.133). Catalysed by cyclomaltodextrinase / maltogenic alpha-amylase / neopullulanase: nplT.
Succinate <=> Succinyl-CoA. ATP + Succinate + CoA <=> ADP + Orthophosphate + Succinyl-CoA (R00405, EC 6.2.1.5). Catalysed by succinyl-CoA synthetase alpha subunit: sucD (SYNPCCP_1804); succinyl-CoA synthetase beta subunit: sucC (SYNPCCP_0368).
Succinate <=> Fumarate. Quinone + Succinate <=> Hydroquinone + Fumarate (R02164, EC 1.3.5.1). Catalysed by succinate dehydrogenase flavoprotein subunit: frdA (SYNPCCP_0944); succinate dehydrogenase iron-sulfur subunit: sdhB (SYNPCCP_1194), sdhB (SYNPCCP_2569); succinate dehydrogenase cytochrome b subunit: hdrB (SYNPCCP_2455).
L-Threonine <=> 2-Oxobutanoate. L-Threonine <=> 2-Oxobutanoate + Ammonia (R00996, EC 4.3.1.19). Catalysed by threonine dehydratase: ilvA.
gamma-Carotene <=> Chlorobactene. gamma-Carotene + 2 Acceptor <=> Chlorobactene + 2 Reduced acceptor (R07541, EC 1.3.99.39). Catalysed by carotenoid phi-ring synthase / carotenoid chi-ring synthase: sll0254 (SYNPCCP_1357).
(2'S)-Deoxymyxol 2'-alpha-L-fucoside <=> (3R,2'S)-Myxol 2'-alpha-L-fucoside (R07556, EC 1.14.13.-). Catalysed by beta-carotene hydroxylase: bhy.
Geranyl diphosphate <=> all-trans-Nonaprenyl diphosphate. Geranyl diphosphate + 7 Isopentenyl diphosphate <=> all-trans-Nonaprenyl diphosphate + 7 Diphosphate (R09250, EC 2.5.1.84). Catalysed by all-trans-nonaprenyl-diphosphate synthase: sds.
beta-Carotene <=> Echinenone (R12179). Catalysed by beta-carotene ketolase (CrtO type): crtO (SYNPCCP_2597).
Links Echinenone and 3'-Hydroxyechinenone. Echinenone + 2 Reduced ferredoxin + H+ + Oxygen <=> 3'-Hydroxyechinenone + 2 Oxidized ferredoxin + H2O (R07561, EC 1.14.13.-). Catalysed by beta-carotene hydroxylase: bhy.
Echinenone <=> Canthaxanthin (R12180). Catalysed by beta-carotene ketolase (CrtO type): crtO.
Zeaxanthin <=> Zeaxanthin diglucoside. Zeaxanthin + 2 UDP-glucose <=> Zeaxanthin diglucoside + 2 UDP (R07574, EC 2.4.1.276). Catalysed by zeaxanthin glucosyltransferase: crtX (SYNPCCP_0074).
Penicillin <=> Penicilloic acid. Penicillin + H2O <=> Penicilloic acid (R06363, EC 3.5.2.6). Catalysed by beta-lactamase class A: slr0121 (SYNPCCP_2695).
Fe-coproporphyrin III <=> Coproporphyrin III. Fe-coproporphyrin III + 2 H+ <=> Coproporphyrin III + Fe2+ (R11329, EC 4.99.1.9). Catalysed by protoporphyrin/coproporphyrin ferrochelatase: hemH.
Aminofructose 6-phosphate <=> Iminoerythrose 4-phosphate. Aminofructose 6-phosphate + D-Ribose 5-phosphate <=> Iminoerythrose 4-phosphate + Sedoheptulose 7-phosphate (R06590, EC 2.2.1.1). Catalysed by transketolase: tktA.
AMP <=> ADP. ATP + AMP <=> 2 ADP (R00127, EC 2.7.4.3). Catalysed by adenylate kinase: adk (SYNPCCP_0065), adk (SYNPCCP_0755).
IMP <=> 1-(5'-Phosphoribosyl)-5-formamido-4-imidazolecarboxamide. IMP + H2O <=> 1-(5'-Phosphoribosyl)-5-formamido-4-imidazolecarboxamide (R01127, EC 3.5.4.10). Catalysed by phosphoribosylaminoimidazolecarboxamide formyltransferase / IMP cyclohydrolase: purH (SYNPCCP_3153).
IMP <=> Xanthosine 5'-phosphate. IMP + NAD+ + H2O <=> Xanthosine 5'-phosphate + NADH + H+ (R01130, EC 1.1.1.205). Catalysed by IMP dehydrogenase: guaB (SYNPCCP_1335).
Xanthosine 5'-phosphate <=> Xanthosine. Xanthosine 5'-phosphate + H2O <=> Xanthosine + Orthophosphate (R02719, EC 3.1.3.5). Catalysed by 5'/3'-nucleotidase: surE (SYNPCCP_0905), surE (SYNPCCP_3120); 5'-nucleotidase / UDP-sugar diphosphatase: slr0306 (SYNPCCP_2708).
L-Asparagine <=> L-Aspartate. L-Asparagine + H2O <=> L-Aspartate + Ammonia (R00485, EC 3.5.1.1). Catalysed by L-asparaginase: sll0585 (SYNPCCP_2660); L-asparaginase / beta-aspartyl-peptidase: sll0422 (SYNPCCP_1907).
Sulfate <=> Adenylyl sulfate. ATP + Sulfate <=> Diphosphate + Adenylyl sulfate (R00529, EC 2.7.7.4). Catalysed by sulfate adenylyltransferase: met3 (SYNPCCP_1759).
Ethanol <=> Acetaldehyde. Ethanol + NADP+ <=> Acetaldehyde + NADPH + H+ (R00746, EC 1.1.1.2). Catalysed by alcohol dehydrogenase (NADP+): slr0942 (SYNPCCP_1827); alcohol/geraniol dehydrogenase (NADP+): slr1192 (SYNPCCP_3132).
Ethanol <=> Acetaldehyde. Ethanol + NAD+ <=> Acetaldehyde + NADH + H+ (R00754, EC 1.1.1.1). Catalysed by S-(hydroxymethyl)glutathione dehydrogenase / alcohol dehydrogenase: sll0990 (SYNPCCP_0589).
5-Phosphoribosylamine <=> 5-Phospho-alpha-D-ribose 1-diphosphate. 5-Phosphoribosylamine + Diphosphate + L-Glutamate <=> L-Glutamine + 5-Phospho-alpha-D-ribose 1-diphosphate + H2O (R01072, EC 2.4.2.14). Catalysed by amidophosphoribosyltransferase: purF (SYNPCCP_2166).
L-Leucine <=> 4-Methyl-2-oxopentanoate. L-Leucine + 2-Oxoglutarate <=> 4-Methyl-2-oxopentanoate + L-Glutamate (R01090, EC 2.6.1.42). Catalysed by branched-chain amino acid aminotransferase: ilvE.
beta-D-Glucose <=> beta-D-Glucose 6-phosphate. ATP + beta-D-Glucose <=> ADP + beta-D-Glucose 6-phosphate (R01600, EC 2.7.1.2). Catalysed by glucokinase: glk; glucokinase: xylR.
alpha-D-Glucose <=> alpha-D-Glucose 6-phosphate. ATP + alpha-D-Glucose <=> ADP + alpha-D-Glucose 6-phosphate (R01786, EC 2.7.1.2). Catalysed by glucokinase: glk; glucokinase: xylR.
N-Acetylornithine <=> N-Acetyl-L-glutamate 5-semialdehyde. N-Acetylornithine + 2-Oxoglutarate <=> N-Acetyl-L-glutamate 5-semialdehyde + L-Glutamate (R02283, EC 2.6.1.11). Catalysed by acetylornithine/N-succinyldiaminopimelate aminotransferase: argD (SYNPCCP_0584).
Bilirubin <=> Biliverdin. Bilirubin + NAD+ <=> Biliverdin + NADH + H+ (R02391, EC 1.3.1.24). Catalysed by biliverdin reductase: bvdR (SYNPCCP_0221).
Bilirubin <=> Biliverdin. Bilirubin + NADP+ <=> Biliverdin + NADPH + H+ (R02393, EC 1.3.1.24). Catalysed by biliverdin reductase: bvdR.
Prunasin <=> Mandelonitrile. Prunasin + H2O <=> Mandelonitrile + D-Glucose (R02558, EC 3.2.1.21). Catalysed by beta-glucosidase: bgl.
Prunasin <=> Amygdalin. Prunasin + D-Glucose <=> Amygdalin + H2O (R02985, EC 3.2.1.21). Catalysed by beta-glucosidase: bgl.
5-Phosphoribosylamine <=> 5'-Phosphoribosylglycinamide. ATP + 5-Phosphoribosylamine + Glycine <=> ADP + Orthophosphate + 5'-Phosphoribosylglycinamide (R04144, EC 6.3.4.13). Catalysed by phosphoribosylamine---glycine ligase: purD (SYNPCCP_1750).
5'-Phosphoribosylglycinamide <=> 5'-Phosphoribosyl-N-formylglycinamide. 10-Formyltetrahydrofolate + 5'-Phosphoribosylglycinamide <=> Tetrahydrofolate + 5'-Phosphoribosyl-N-formylglycinamide (R04325, EC 2.1.2.2). Catalysed by phosphoribosylglycinamide formyltransferase 1: purN (SYNPCCP_2347).
5'-Phosphoribosyl-N-formylglycinamide <=> 2-(Formamido)-N1-(5'-phosphoribosyl)acetamidine. ATP + 5'-Phosphoribosyl-N-formylglycinamide + L-Glutamine + H2O <=> ADP + Orthophosphate + 2-(Formamido)-N1-(5'-phosphoribosyl)acetamidine + L-Glutamate (R04463, EC 6.3.5.3). Catalysed by phosphoribosylformylglycinamidine synthase subunit PurS: slr0519 (SYNPCCP_2634); phosphoribosylformylglycinamidine synthase subunit PurQ / glutaminase: purL; phosphoribosylformylglycinamidine synthase subunit PurL: purL (SYNPCCP_0068).
2-(Formamido)-N1-(5'-phosphoribosyl)acetamidine <=> Aminoimidazole ribotide. ATP + 2-(Formamido)-N1-(5'-phosphoribosyl)acetamidine <=> ADP + Orthophosphate + Aminoimidazole ribotide (R04208, EC 6.3.3.1). Catalysed by phosphoribosylformylglycinamidine cyclo-ligase: purM (SYNPCCP_2557).
Aminoimidazole ribotide <=> 5-Carboxyamino-1-(5-phospho-D-ribosyl)imidazole. ATP + Aminoimidazole ribotide + HCO3- <=> ADP + Orthophosphate + 5-Carboxyamino-1-(5-phospho-D-ribosyl)imidazole (R07404, EC 6.3.4.18). Catalysed by 5-(carboxyamino)imidazole ribonucleotide synthase: purK (SYNPCCP_3136).
5-Carboxyamino-1-(5-phospho-D-ribosyl)imidazole <=> 1-(5-Phospho-D-ribosyl)-5-amino-4-imidazolecarboxylate (R07405, EC 5.4.99.18). Catalysed by 5-(carboxyamino)imidazole ribonucleotide mutase: purE (SYNPCCP_2883).
1-(5-Phospho-D-ribosyl)-5-amino-4-imidazolecarboxylate <=> 1-(5'-Phosphoribosyl)-5-amino-4-(N-succinocarboxamide)-imidazole. ATP + 1-(5-Phospho-D-ribosyl)-5-amino-4-imidazolecarboxylate + L-Aspartate <=> ADP + Orthophosphate + 1-(5'-Phosphoribosyl)-5-amino-4-(N-succinocarboxamide)-imidazole (R04591, EC 6.3.2.6). Catalysed by phosphoribosylaminoimidazole-succinocarboxamide synthase: purC (SYNPCCP_0936).
1-(5'-Phosphoribosyl)-5-amino-4-(N-succinocarboxamide)-imidazole <=> 1-(5'-Phosphoribosyl)-5-amino-4-imidazolecarboxamide. 1-(5'-Phosphoribosyl)-5-amino-4-(N-succinocarboxamide)-imidazole <=> Fumarate + 1-(5'-Phosphoribosyl)-5-amino-4-imidazolecarboxamide (R04559, EC 4.3.2.2). Catalysed by adenylosuccinate lyase: purB (SYNPCCP_1908).
1-(5'-Phosphoribosyl)-5-amino-4-imidazolecarboxamide <=> 1-(5'-Phosphoribosyl)-5-formamido-4-imidazolecarboxamide. 10-Formyltetrahydrofolate + 1-(5'-Phosphoribosyl)-5-amino-4-imidazolecarboxamide <=> Tetrahydrofolate + 1-(5'-Phosphoribosyl)-5-formamido-4-imidazolecarboxamide (R04560, EC 2.1.2.3). Catalysed by phosphoribosylaminoimidazolecarboxamide formyltransferase / IMP cyclohydrolase: purH.
5'-Phosphoribosylglycinamide <=> 5'-Phosphoribosyl-N-formylglycinamide. Formate + ATP + 5'-Phosphoribosylglycinamide <=> ADP + Orthophosphate + 5'-Phosphoribosyl-N-formylglycinamide (R06974, EC 6.3.1.21). Catalysed by phosphoribosylglycinamide formyltransferase 2: purT (SYNPCCP_1226).
Chlorophyllide <=> Protochlorophyllide. Chlorophyllide + NADP+ <=> Protochlorophyllide + NADPH + H+ (R03845, EC 1.3.1.33). Catalysed by protochlorophyllide reductase: pcr (SYNPCCP_2616).
Chlorophyllide <=> Protochlorophyllide. Chlorophyllide + Oxidized ferredoxin + 2 ADP + 2 Orthophosphate <=> Protochlorophyllide + Reduced ferredoxin + 2 ATP + 2 H2O (R06282, EC 1.3.7.7). Catalysed by light-independent protochlorophyllide reductase subunit L: chlL (SYNPCCP_3037); light-independent protochlorophyllide reductase subunit N: chlN (SYNPCCP_3038); light-independent protochlorophyllide reductase subunit B: chlB (SYNPCCP_2148).
Chlorophyllide <=> Chlorophyll a. Chlorophyllide + Phytyl diphosphate <=> Chlorophyll a + Diphosphate (R06284, EC 2.5.1.62). Catalysed by chlorophyll/bacteriochlorophyll a synthase: chlG (SYNPCCP_2315).
Chlorophyllide b <=> Chlorophyll b. Chlorophyllide b + Phytyl diphosphate <=> Chlorophyll b + Diphosphate (R09067, EC 2.5.1.62). Catalysed by chlorophyll/bacteriochlorophyll a synthase: chlG.
Bacteriochlorophyllide a <=> Geranylgeranyl bacteriochlorophyllide a. Geranylgeranyl diphosphate + Bacteriochlorophyllide a <=> Geranylgeranyl bacteriochlorophyllide a + Diphosphate (R11514, EC 2.5.1.133). Catalysed by chlorophyll/bacteriochlorophyll a synthase: chlG.
Divinyl chlorophyllide a <=> Divinylprotochlorophyllide. Divinyl chlorophyllide a + NADP+ <=> Divinylprotochlorophyllide + NADPH + H+ (R06286, EC 1.3.1.33). Catalysed by protochlorophyllide reductase: pcr.
Diplopterol <=> Squalene. Squalene + H2O <=> Diplopterol (R07323, EC 4.2.1.129). Catalysed by squalene-hopene/tetraprenyl-beta-curcumene cyclase: shc (SYNPCCP_1401).
Bacteriochlorophyll a <=> Geranylgeranyl bacteriochlorophyllide a. Bacteriochlorophyll a + 3 NADP+ <=> Geranylgeranyl bacteriochlorophyllide a + 3 NADPH + 3 H+ (R11226, EC 1.3.1.111). Catalysed by geranylgeranyl diphosphate/geranylgeranyl-bacteriochlorophyllide a reductase: chlP.
UDP-glucose <=> D-Glucose 1-phosphate. UTP + D-Glucose 1-phosphate <=> Diphosphate + UDP-glucose (R00289, EC 2.7.7.9). Catalysed by UTP---glucose-1-phosphate uridylyltransferase: sll1558.
D-Fructose <=> D-Fructose 6-phosphate. ATP + D-Fructose <=> ADP + D-Fructose 6-phosphate (R00760, EC 2.7.1.4). Catalysed by fructokinase: cscK (SYNPCCP_0986).
UDP-glucose <=> Sucrose 6'-phosphate. UDP-glucose + D-Fructose 6-phosphate <=> UDP + Sucrose 6'-phosphate (R00766, EC 2.4.1.14). Catalysed by sucrose-phosphate synthase: sps (SYNPCCP_2817).
Sucrose 6'-phosphate <=> Sucrose. Sucrose 6'-phosphate + H2O <=> Sucrose + Orthophosphate (R00805, EC 3.1.3.24). Catalysed by sucrose-6-phosphatase: slr0953 (SYNPCCP_1844).
Links UDP-glucose and UDP-6-sulfoquinovose. UDP-glucose + Sulfite <=> UDP-6-sulfoquinovose + H2O (R05775, EC 3.13.1.1). Catalysed by UDP-sulfoquinovose synthase: sqdB (SYNPCCP_0579).
Prephytoene diphosphate <=> all-trans-Phytoene + Diphosphate (R07270, EC 2.5.1.32). Catalysed by 15-cis-phytoene synthase: pys.
Enzyme N6-(dihydrolipoyl)lysine + NAD+ <=> Enzyme N6-(lipoyl)lysine + NADH + H+ (R07618, EC 1.8.1.4). Catalysed by dihydrolipoyl dehydrogenase: phdD.

[Other genes on the map]
plsX (SYNPCCP_1440): glycerol-3-phosphate acyltransferase PlsX [K03621; EC 2.3.1.274]

[Modules complete in this genome]
Lysine biosynthesis, DAP aminotransferase pathway, aspartate => lysine (M00527)
Tocopherol/tocotorienol biosynthesis, homogentisate + phytyl/geranylgeranyl-PP => tocopherol/tocotorienol (M00112)
Valine/isoleucine biosynthesis, pyruvate => valine / 2-oxobutanoate => isoleucine (M00019)
Cysteine biosynthesis, serine => cysteine (M00021)
Tryptophan biosynthesis, chorismate => tryptophan (M00023)
C10-C20 isoprenoid biosynthesis, bacteria (M00364)
Threonine biosynthesis, aspartate => homoserine => threonine (M00018)
Heme biosynthesis, plants and bacteria, glutamate => heme (M00121)
C5 isoprenoid biosynthesis, non-mevalonate pathway (M00096)
Lycopene biosynthesis, geranylgeranyl-PP => lycopene (M00097)
Leucine biosynthesis, 2-oxoisovalerate => 2-oxoisocaproate (M00432)
dTDP-L-Rha biosynthesis, Glc-1P => dTDP-L-Rha (M00793)
Ornithine-ammonia cycle (M00978)
Zeaxanthin biosynthesis, lycopene => beta-carotene => zeaxanthin (M01045)
